A KEGG organism pathway
Organism: Streptococcus milleri (Prokaryotes > Bacteria > Bacilli > Streptococcus)
Genes are placed on KEGG's reference pathway by orthology. The organism may not use every step.

## Reaction sequence 1
1) D-Fructose 6-phosphate => D-Glucosamine 6-phosphate. L-Glutamine + D-Fructose 6-phosphate <=> L-Glutamate + D-Glucosamine 6-phosphate (R00768, EC 2.6.1.16). Catalysed by glutamine---fructose-6-phosphate transaminase (isomerizing): glmS (NCTC11169_00202).
2) D-Glucosamine 6-phosphate => alpha-D-Glucosamine 1-phosphate. alpha-D-Glucosamine 1-phosphate <=> D-Glucosamine 6-phosphate (R02060, EC 5.4.2.10). Catalysed by phosphoglucosamine mutase: glmM (NCTC11169_00688).
3) alpha-D-Glucosamine 1-phosphate => N-Acetyl-alpha-D-glucosamine 1-phosphate. Acetyl-CoA + alpha-D-Glucosamine 1-phosphate <=> CoA + N-Acetyl-alpha-D-glucosamine 1-phosphate (R05332, EC 2.3.1.157). Catalysed by bifunctional UDP-N-acetylglucosamine pyrophosphorylase / glucosamine-1-phosphate N-acetyltransferase: glmU (NCTC11169_00490).
4) N-Acetyl-alpha-D-glucosamine 1-phosphate => UDP-N-acetyl-alpha-D-glucosamine. UTP + N-Acetyl-alpha-D-glucosamine 1-phosphate <=> Diphosphate + UDP-N-acetyl-alpha-D-glucosamine (R00416, EC 2.7.7.23). Catalysed by bifunctional UDP-N-acetylglucosamine pyrophosphorylase / glucosamine-1-phosphate N-acetyltransferase: glmU.
5) UDP-N-acetyl-alpha-D-glucosamine => UDP-N-acetyl-3-(1-carboxyvinyl)-D-glucosamine. Phosphoenolpyruvate + UDP-N-acetyl-alpha-D-glucosamine <=> UDP-N-acetyl-3-(1-carboxyvinyl)-D-glucosamine + Orthophosphate (R00660, EC 2.5.1.7). Catalysed by UDP-N-acetylglucosamine 1-carboxyvinyltransferase: murA1 (NCTC11169_00601), murA (NCTC11169_00819).
6) UDP-N-acetyl-3-(1-carboxyvinyl)-D-glucosamine => UDP-N-acetylmuramate. UDP-N-acetylmuramate + NAD+ <=> UDP-N-acetyl-3-(1-carboxyvinyl)-D-glucosamine + NADH + H+ (R03191, EC 1.3.1.98). Catalysed by UDP-N-acetylmuramate dehydrogenase: murB (NCTC11169_00710). Alternatively: UDP-N-acetylmuramate + NADP+ <=> UDP-N-acetyl-3-(1-carboxyvinyl)-D-glucosamine + NADPH + H+ (R03192, EC 1.3.1.98). Catalysed by UDP-N-acetylmuramate dehydrogenase: murB.

## Reaction sequence 2
1) D-Glucose 1-phosphate => dTDP-glucose. dTTP + D-Glucose 1-phosphate <=> Diphosphate + dTDP-glucose (R02328, EC 2.7.7.24). Catalysed by glucose-1-phosphate thymidylyltransferase: rmlA1 (NCTC11169_00619).
2) dTDP-glucose => dTDP-4-oxo-6-deoxy-D-glucose. dTDP-glucose <=> dTDP-4-oxo-6-deoxy-D-glucose + H2O (R06513, EC 4.2.1.46). Catalysed by dTDP-glucose 4,6-dehydratase: rmlB (NCTC11169_00621).
3) dTDP-4-oxo-6-deoxy-D-glucose <=> dTDP-4-dehydro-beta-L-rhamnose (R06514, EC 5.1.3.13). Catalysed by dTDP-4-dehydrorhamnose 3,5-epimerase: cpsM (NCTC11169_00620).
4) dTDP-4-dehydro-beta-L-rhamnose => dTDP-L-rhamnose. dTDP-L-rhamnose + NADP+ <=> dTDP-4-dehydro-beta-L-rhamnose + NADPH + H+ (R02777, EC 1.1.1.133). Catalysed by dTDP-4-dehydrorhamnose reductase: strL (NCTC11169_00628).

## Reaction sequence 3
1) alpha-D-Glucose => alpha-D-Glucose 6-phosphate. ATP + alpha-D-Glucose <=> ADP + alpha-D-Glucose 6-phosphate (R01786, EC 2.7.1.2). Catalysed by glucokinase: glcK (NCTC11169_00974).
2) alpha-D-Glucose 6-phosphate => D-Glucose 1-phosphate. D-Glucose 1-phosphate <=> alpha-D-Glucose 6-phosphate (R00959, EC 5.4.2.2). Catalysed by phosphoglucomutase: pgm (NCTC11169_01015), pgcA (NCTC11169_01091).
3) D-Glucose 1-phosphate => UDP-glucose. UTP + D-Glucose 1-phosphate <=> Diphosphate + UDP-glucose (R00289, EC 2.7.7.9). Catalysed by UTP--glucose-1-phosphate uridylyltransferase: galU (NCTC11169_01682).

## Reaction sequence 4
1) alpha-D-Galactose => alpha-D-Galactose 1-phosphate. ATP + alpha-D-Galactose <=> ADP + alpha-D-Galactose 1-phosphate (R01092, EC 2.7.1.6). Catalysed by galactokinase: galK (NCTC11169_00991).
2) alpha-D-Galactose 1-phosphate => UDP-alpha-D-galactose. UDP-glucose + alpha-D-Galactose 1-phosphate <=> D-Glucose 1-phosphate + UDP-alpha-D-galactose (R00955, EC 2.7.7.12). Catalysed by UDPglucose--hexose-1-phosphate uridylyltransferase: NCTC11169_00990.

## Reaction sequence 5
1) UDP-glucose <=> UDP-alpha-D-galactose (R00291, EC 5.1.3.2). Catalysed by UDP-glucose 4-epimerase: galE_1 (NCTC11169_00622), galE1 (NCTC11169_01882).
2) UDP-alpha-D-galactose <=> UDP-alpha-D-galactofuranose (R00505, EC 5.4.99.9). Catalysed by UDP-galactopyranose mutase: glf (NCTC11169_01776).

## Further reactions
  D-Fructose 6-phosphate <=> D-Mannose 6-phosphate. D-Mannose 6-phosphate <=> D-Fructose 6-phosphate (R00772, EC 5.3.1.8). Catalysed by mannose-6-phosphate isomerase: pmi (NCTC11169_01462).
  D-Glucose 1-phosphate => ADP-glucose. ATP + D-Glucose 1-phosphate <=> Diphosphate + ADP-glucose (R00948, EC 2.7.7.27). Catalysed by glucose-1-phosphate adenylyltransferase: glgC (NCTC11169_00588), glgD (NCTC11169_00589).
  alpha-D-Glucose 6-phosphate <=> D-Fructose 6-phosphate (R13199, EC 5.3.1.9). Catalysed by glucose-6-phosphate isomerase: gpi (NCTC11169_01713).
  UDP-L-arabinose <=> UDP-L-arabinofuranose (R09009, EC 5.4.99.9). Catalysed by UDP-galactopyranose mutase: glf.
  D-Fructose => D-Fructose 6-phosphate. ATP + D-Fructose <=> ADP + D-Fructose 6-phosphate (R00760, EC 2.7.1.4). Catalysed by fructokinase: scrK (NCTC11169_01472).

This pathway is Biosynthesis of nucleotide sugars - Streptococcus milleri.
KEGG pathway smie01250
Class: Pathway map

## Modules complete in this genome
  UDP-Glc biosynthesis, Glc => UDP-Glc (M00549)
  UDP-Gal biosynthesis, Gal => UDP-Gal (M00554)
  dTDP-L-Rha biosynthesis, Glc-1P => dTDP-L-Rha (M00793)
  UDP-GlcNAc biosynthesis, prokaryotes, Fru-6P => UDP-GlcNAc (M00909)
  UDP-MurNAc biosynthesis, Fru-6P => UDP-MurNAc (M00995)
  UDP-Galf biosynthesis, UDP-Glc => UDP-Galf (M01004)
